Valine, leucine, and isoleucine metabolism in Enhydrobacter aerosaccus ATCC 27094
Subsystem of EMBL GEMs Enhydrobacter aerosaccus ATCC 27094, a genome-scale metabolic model of Enhydrobacter aerosaccus ATCC 27094. It holds 19 reactions and 26 genes.
The model file names no subsystems; reactions are grouped by the subsystem or pathway that their identifiers have in BiGG, VMH, KEGG or MetaCyc, so a group may be only a fragment of its pathway.

- H2O + (S)-3-Hydroxyisobutyryl-CoA => Coenzyme A + H+ + 3-Hydroxy-2-methylpropanoate in the cytosol. 3-hydroxyisobutyryl-CoA hydrolase (EC 3.1.2.4), no gene assigned.
- Nicotinamide adenine dinucleotide + 3-Hydroxy-2-methylpropanoate => H+ + Nicotinamide adenine dinucleotide - reduced + (S)-Methylmalonate semialdehyde in the cytosol. 3-hydroxyisobutyrate dehydrogenase (EC 1.1.1.35), encoded by WP_085933140.1.
- H+ + 2 Pyruvate => (S)-2-Acetolactate + CO2 in the cytosol. Acetolactate synthase (EC 2.2.1.6), encoded by WP_085937120.1 and WP_085937121.1.
- (R)-2,3-Dihydroxy-3-methylbutanoate + Nicotinamide adenine dinucleotide phosphate <=> (S)-2-Acetolactate + H+ + Nicotinamide adenine dinucleotide phosphate - reduced in the cytosol. Ketol-acid reductoisomerase (2,3-dihydroxy-3-methylbutanoate) (EC 1.1.1.86), encoded by WP_085937123.1.
- O2 + 2 Isobutyryl-CoA => 2 H2O + 2 2-Methylprop-2-enoyl-CoA in the cytosol. Acyl CoA dehydrogenase  isobutyryl CoA (EC 1.3.99.2), encoded by WP_085931979.1 or WP_085936681.1.
- (R)-2,3-Dihydroxy-3-methylbutanoate => 3-Methyl-2-oxobutanoate + H2O in the cytosol. Dihydroxy-acid dehydratase (2,3-dihydroxy-3-methylbutanoate) (EC 4.2.1.9), encoded by WP_085931784.1 or WP_085932986.1 or WP_085937080.1 or WP_085937624.1 or WP_085937859.1.
- 3-Methyl-2-oxobutanoate + Acetyl-CoA + H2O => 3-Carboxy-3-hydroxy-4-methylpentanoate + Coenzyme A + H+ in the cytosol. 2-isopropylmalate synthase (EC 2.3.3.13), encoded by WP_085936067.1 or WP_085937885.1.
- 2-Isopropylmaleate + H2O <=> 3-Carboxy-3-hydroxy-4-methylpentanoate in the cytosol. 2-isopropylmalate hydratase (EC 4.2.1.33), encoded by WP_085936364.1 or (WP_085932474.1 and WP_085937283.1) or (WP_085936361.1 and WP_085936364.1) or (WP_085936364.1 and WP_085937283.1).
- 2-Oxoglutarate + L-Valine <=> 3-Methyl-2-oxobutanoate + L-Glutamate in the cytosol. Valine transaminase (EC 2.6.1.6), encoded by WP_085932392.1 or WP_085934330.1 or WP_085934341.1 or WP_085937222.1.
- 2-Oxoglutarate + L-Isoleucine <=> (S)-3-Methyl-2-oxopentanoate + L-Glutamate in the cytosol. Isoleucine transaminase (EC 2.6.1.42), encoded by WP_085932392.1 or WP_085934330.1 or WP_085937222.1.
- 2-Oxoglutarate + L-Leucine <=> 4-Methyl-2-oxopentanoate + L-Glutamate in the cytosol. Leucine transaminase (EC 2.6.1.67), encoded by WP_085932392.1 or WP_085934330.1 or WP_085934341.1.
- 4-Methyl-2-oxopentanoate + L-Glutamate => 2-Oxoglutarate + L-Leucine in the cytosol. Leucine transaminase (irreversible) (EC 2.6.1.67), encoded by WP_085937222.1.
- 3-Carboxy-2-hydroxy-4-methylpentanoate + Nicotinamide adenine dinucleotide => 3-Carboxy-4-methyl-2-oxopentanoate + H+ + Nicotinamide adenine dinucleotide - reduced in the cytosol. 3-isopropylmalate dehydrogenase (EC 1.1.1.85), encoded by WP_085936359.1.
- 3-Carboxy-4-methyl-2-oxopentanoate + H+ => 4-Methyl-2-oxopentanoate + CO2 in the cytosol. 2-Oxo-4-methyl-3-carboxypentanoate decarboxylation (EC 1.1.1.85), spontaneous (no gene).
- 3-Carboxy-2-hydroxy-4-methylpentanoate <=> 2-Isopropylmaleate + H2O in the cytosol. 3-isopropylmalate dehydratase (EC 4.2.1.33), encoded by WP_085936364.1 or (WP_085932474.1 and WP_085937283.1) or (WP_085936361.1 and WP_085936364.1) or (WP_085936364.1 and WP_085937283.1).
- L-Threonine => 2-Oxobutanoate + Ammonium in the cytosol. L-threonine deaminase (EC 4.3.1.19), encoded by WP_085932376.1 or WP_085933300.1 or WP_085934872.1 or WP_085935092.1.
- 2-Oxobutanoate + H+ + Pyruvate => (S)-2-Aceto-2-hydroxybutanoate + CO2 in the cytosol. 2-aceto-2-hydroxybutanoate synthase (EC 2.2.1.6), encoded by WP_085937120.1 and WP_085937121.1.
- (S)-2-Aceto-2-hydroxybutanoate + H+ + Nicotinamide adenine dinucleotide phosphate - reduced <=> (R)-2,3-Dihydroxy-3-methylpentanoate + Nicotinamide adenine dinucleotide phosphate in the cytosol. Ketol-acid reductoisomerase (2-Acetolactate) (EC 1.1.1.86), encoded by WP_085937123.1.
- (R)-2,3-Dihydroxy-3-methylpentanoate => (S)-3-Methyl-2-oxopentanoate + H2O in the cytosol. Dihydroxy-acid dehydratase (2,3-dihydroxy-3-methylpentanoate) (EC 4.2.1.9), encoded by WP_085931784.1 or WP_085932986.1 or WP_085937080.1 or WP_085937624.1 or WP_085937859.1.

Genes: WP_085937120.1, WP_085937121.1, WP_085931979.1, WP_085936681.1, WP_085931784.1, WP_085932986.1, WP_085937080.1, WP_085937624.1, WP_085937859.1, WP_085933140.1, WP_085932392.1, WP_085934330.1, WP_085937222.1, WP_085936359.1, WP_085936364.1, WP_085932474.1, WP_085937283.1, WP_085936361.1, WP_085936067.1, WP_085937885.1, WP_085937123.1, WP_085934341.1, WP_085932376.1, WP_085933300.1, WP_085934872.1, WP_085935092.1